Pathway: Toluene degradation - Rhizobium sp. AB2/73
KEGG pathway rhib00623
Organism: Rhizobium sp. AB2/73 (Prokaryotes > Bacteria > Alphaproteobacteria > Rhizobium)
Derived from the reference map by orthology, which does not show that the pathway is active here.
Class: Metabolism > Xenobiotics biodegradation and metabolism

Reactions:
- 3-Chloro-2-methyldienelactone => 3-Chloro-2-methylmaleylacetate. 3-Chloro-2-methyldienelactone + H2O <=> 3-Chloro-2-methylmaleylacetate (R09220, EC 3.1.1.45). Catalysed by carboxymethylenebutenolidase: I8E17_01780, I8E17_14040.
- 2-Chloro-5-methyl-cis-dienelactone => 2-Chloro-5-methylmaleylacetate. 2-Chloro-5-methyl-cis-dienelactone + H2O <=> 2-Chloro-5-methylmaleylacetate (R09222, EC 3.1.1.45). Catalysed by carboxymethylenebutenolidase: I8E17_01780, I8E17_14040.

Compounds on the reference map, across all species:
Succinyl-CoA; 4-Hydroxybenzoate; Benzoate; 3,4-Dihydroxybenzoate; Benzaldehyde; Benzoyl-CoA; Benzyl alcohol; 3-Hydroxybenzoate; 4-Hydroxybenzaldehyde; Toluene; 3-Cresol; 4-Cresol; o-Cresol; 4-Sulfobenzoate; 2,3-Dihydroxytoluene; 3-Hydroxybenzaldehyde; 3-Hydroxybenzyl alcohol; 3-Methyl-cis,cis-hexadienedioate; 3-Methylmuconolactone; 4-Methylmuconolactone; Toluene-cis-dihydrodiol; Toluene-4-sulfonate; 4-Sulfobenzyl alcohol; 4-Sulfobenzaldehyde; 4-Methylcatechol; Benzylsuccinate; Benzylsuccinyl-CoA; E-Phenylitaconyl-CoA; (2S)-[(R)-Hydroxy(phenyl)methyl]succinyl-CoA; (S)-2-Benzoylsuccinyl-CoA; 2,4-Dimethylphenol; 2,4-Dichlorotoluene; 4,6-Dichloro-3-methyl-cis-1,2-dihydroxycyclohexa-3,5-diene; 4,6-Dichloro-3-methylcatechol; 3,5-Dichloro-2-methylmuconate; 2-Chloro-5-methyl-cis-dienelactone; 2-Chloro-5-methylmaleylacetate; 5-Methylmaleylacetate; 2-Methyl-3-oxoadipate; 3,5-Dichloro-2-methylmuconolactone; 3-Chloro-2-methyldienelactone; 3-Chloro-2-methylmaleylacetate; 4-Methyl-3-oxoadipate-enol-lactone; 4-Methyl-3-oxoadipate; 4-Hydroxy-3-methylbenzaldehyde; 4-Hydroxy-3-methylbenzoate; 4-Hydroxyisophthalate

Related pathways:
- Benzoate degradation; Xylene degradation
